# Microbial metabolism in diverse environments - Singulisphaera chitinilytica PoT
KEGG pathway scht01120
Organism: Singulisphaera chitinilytica PoT
The steps and any description are KEGG's general ones. This genome's genes are matched to them by orthology.
Only part of this genome's gene assignments is listed here.
Class: Pathway map

Pentose phosphate pathway, oxidative phase, glucose-6P => ribulose-5P (module M00006, partly present):
1. beta-D-Glucose 6-phosphate <=> D-Glucono-1,5-lactone 6-phosphate. Reaction R02736 or R10907.
2. D-Glucono-1,5-lactone 6-phosphate <=> 6-Phospho-D-gluconate. Reaction R02035.
3. 6-Phospho-D-gluconate <=> D-Ribulose 5-phosphate. 6-Phospho-D-gluconate + NADP+ <=> D-Ribulose 5-phosphate + CO2 + NADPH + H+ (R01528, EC 1.1.1.44). Catalysed by 6-phosphogluconate dehydrogenase: gnd (ACOYYX_05085). Alternatively: 6-Phospho-D-gluconate + NAD+ <=> D-Ribulose 5-phosphate + CO2 + NADH + H+ (R10221, EC 1.1.1.343). Catalysed by 6-phosphogluconate dehydrogenase: gnd.

Further reactions:
* Sulfate <=> Adenylyl sulfate. ATP + Sulfate <=> Diphosphate + Adenylyl sulfate (R00529, EC 2.7.7.4). Catalysed by sulfate adenylyltransferase subunit 2: cysD (ACOYYX_05495).
